A KEGG organism pathway
Organism: Rickettsia rickettsii Arizona (Prokaryotes > Bacteria > Alphaproteobacteria > Rickettsia)
Projected from a reference pathway through KEGG orthologs, so not all of it need apply to this organism.

Interactions and regulation (reference wiring, genes placed by orthology)
* Key: -> activation, -| inhibition, => induced expression, =| repressed expression, --- binding, -+- dissociation, ..> indirect effect, -/- lost interaction, ... state change.
* Lipopolysaccharide is linked to the complex of RPO_00015 [wzt] + RPO_00020 [wzm] (relation type not given)
* Lipoprotein is linked to the complex of RPO_06030 [lolD] + RPO_06025 [lolC_E_F] (relation type not given)
* Lipopolysaccharide is linked to the complex of RPO_03725 [lptB] + RPO_06605 [lptG] + RPO_07435 [lptF] (relation type not given)
* Heme is linked to the complex of RPO_06775 [ccmA] + RPO_02015 [ccmB] + RPO_07100 [ccmC] (relation type not given)
* Phospholipid is linked to the complex of RPO_00750 [mlaF] + RPO_00745 [mlaE] + RPO_00720 [mlaC] + RPO_06195 [mlaD] (relation type not given)
* Zinc cation is linked to the complex of RPO_07125 [znuC] + RPO_05360 [znuB] + RPO_00100 [znuA] (relation type not given)
* Biotin is linked to RPO_03840 [bioY] (relation type not given)
* Biotin is linked to RPO_03840 [bioY] (relation type not given)

Genes
* RPO_00720: toluene transport system protein [K07323]
* RPO_06195: ABC transporter substrate binding protein [K02067]
* RPO_00745: ABC transporter permease protein [K02066]
* RPO_00750: ribonucleotide ABC transporter ATP-binding protein [K02065]
* RPO_00100: zinc/manganese ABC transporter substrate binding protein [K09815]
* RPO_05360: high-affinity zinc uptake system membrane protein [K09816]
* RPO_07125: high-affinity zinc uptake system ATP-binding protein [K09817; EC 7.2.2.20]
* RPO_03840: BioY family protein [K03523]
* RPO_00020: O-antigen export system permease [K09690]
* RPO_00015: O-antigen export system ATP-binding protein [K09691; EC 7.5.2.14]
* RPO_06025: lipoprotein releasing system, transmembrane protein [K09808]
* RPO_06030: lipoprotein releasing system ATP-binding protein LolD [K09810; EC 7.6.2.-]
* RPO_07100: heme chaperone heme-lyase [K02195]
* RPO_02015: heme exporter protein B [K02194]
* RPO_06775: cytochrome c biogenesis protein CcmA [K02193; EC 7.6.2.5]
* RPO_07435: hypothetical protein [K07091]
* RPO_06605: hypothetical protein [K11720]
* RPO_03725: ABC transporter ATP-binding protein [K06861; EC 7.5.2.5]
* RPO_03025: phospholipid-lipopolysaccharide ABC transporter [K11085; EC 7.5.2.6]
* RPO_02415: type I protein secretion ATP-binding protein [K12536]

Name of this pathway: ABC transporters - Rickettsia rickettsii Arizona
KEGG pathway rra02010
Class: Environmental Information Processing > Membrane transport
